Tyrosine, Tryptophan, and Phenylalanine Metabolism in Zymomonas mobilis subsp. mobilis ZM4 = ATCC 31821
Subsystem of iZM_SDSU (nnguyen3/Zmobilis-OptKnock), a genome-scale metabolic model of Zymomonas mobilis subsp. mobilis ZM4 = ATCC 31821. It holds 23 reactions and 20 genes.

reaction | equation | compartment | EC | gene rule | PMID
3-deoxy-D-arabino-heptulosonate 7-phosphate synthetase | Phosphoenolpyruvate + D-Erythrose 4-phosphate + H2O → Phosphate + 2-Dehydro-3-deoxy-D-arabino-heptonate 7-phosphate | cytosol | 2.5.1.54 | ZMO1_ZMO1488 or ZMO1_ZMO0187 | -
3-dehydroquinate synthase | 2-Dehydro-3-deoxy-D-arabino-heptonate 7-phosphate → Phosphate + 3-Dehydroquinate | cytosol | 4.2.3.4 | ZMO1_ZMO0593 | -
3-dehydroquinate dehydratase, irreversible | 3-Dehydroquinate → 3-Dehydroshikimate + H2O | cytosol | 4.2.1.10 | ZMO1_ZMO0737 | -
Shikimate dehydrogenase | H+ + 3-Dehydroshikimate + NADPH ⇌ Shikimate + NADP+ | cytosol | 1.1.1.25, 1.1.1.282 | ZMO1_ZMO0737 or ZMO1_ZMO0041 | -
Shikimate kinase | Shikimate + ATP → H+ + ADP + Shikimate 5-phosphate | cytosol | 2.7.1.71 | - | -
3-phosphoshikimate 1-carboxyvinyltransferase | Phosphoenolpyruvate + Shikimate 5-phosphate ⇌ Phosphate + 5-O-(1-Carboxyvinyl)-3-phosphoshikimate | cytosol | 2.5.1.19 | ZMO1_ZMO1796 | -
Chorismate synthase | 5-O-(1-Carboxyvinyl)-3-phosphoshikimate → Phosphate + Chorismate | cytosol | 4.2.3.5 | ZMO1_ZMO1693 | -
Anthranilate synthase | Chorismate + L-Glutamine → H+ + L-Glutamate + Anthranilate + Pyruvate | cytosol | 4.1.3.27 | ZMO1_ZMO0200 and ZMO1_ZMO0468 and ZMO1_ZMO0201 | -
Anthranilate phosphoribosyltransferase | Anthranilate + 5-Phospho-alpha-D-ribose 1-diphosphate → N-(5-Phospho-D-ribosyl)anthranilate + Diphosphate | cytosol | 2.4.2.18 | ZMO1_ZMO0200 | -
Phosphoribosylanthranilate isomerase (irreversible) | N-(5-Phospho-D-ribosyl)anthranilate → 1-(2-Carboxyphenylamino)-1-deoxy-D-ribulose 5-phosphate | cytosol | 5.3.1.24 | ZMO1_ZMO0545 or ZMO1_ZMO0586 | -
Indole-3-glycerol-phosphate synthase | H+ + 1-(2-Carboxyphenylamino)-1-deoxy-D-ribulose 5-phosphate → C'-(3-Indolyl)-glycerol 3-phosphate + H2O + CO2 | cytosol | 4.1.1.48 | ZMO1_ZMO0545 | -
Tryptophan synthase (indoleglycerol phosphate) | C'-(3-Indolyl)-glycerol 3-phosphate → Glyceraldehyde 3-phosphate + Indole | cytosol | 4.1.2.8, 4.2.1.20 | ZMO1_ZMO0584 and ZMO1_ZMO0585 | -
Tryptophanase (L-tryptophan) | L-Tryptophan + H2O ⇌ Ammonium + Indole + Pyruvate | cytosol | 4.1.99.1 | - | -
Tryptophan synthase (indole) | L-Serine + Indole → L-Tryptophan + H2O | cytosol | 4.2.1.122, 4.2.1.20 | ZMO1_ZMO0585 | -
Tryptophan synthase (indoleglycerol phosphate) | L-Serine + C'-(3-Indolyl)-glycerol 3-phosphate → Glyceraldehyde 3-phosphate + L-Tryptophan + H2O | cytosol | 4.2.1.20 | ZMO1_ZMO0584 and ZMO1_ZMO0585 | -
Phenylalanine transaminase | 2-Oxoglutarate + L-Phenylalanine ⇌ Phenylpyruvate + L-Glutamate | cytosol | 2.6.1.1, 2.6.1.5, 2.6.1.57 | ZMO1_ZMO0937 or ZMO1_ZMO0937 or ZMO1_ZMO0115 or ZMO1_ZMO0913 | -
Tyrosine transaminase | 2-Oxoglutarate + L-Tyrosine ⇌ 3-(4-Hydroxyphenyl)pyruvate + L-Glutamate | cytosol | 2.6.1.1, 2.6.1.5, 2.6.1.57 | ZMO1_ZMO0937 or ZMO1_ZMO0937 or ZMO1_ZMO0115 or ZMO1_ZMO0913 | -
Prephenate dehydratase | H+ + Prephenate ⇌ Phenylpyruvate + H2O + CO2 | cytosol | 4.2.1.51, 4.2.1.91 | ZMO1_ZMO1678 | -
Chorismate mutase | Chorismate → Prephenate | cytosol | 5.4.99.5 | ZMO1_ZMO1678 | -
Prephenate dehydrogenase | NAD+ + Prephenate → 3-(4-Hydroxyphenyl)pyruvate + NADH + CO2 | cytosol | 1.3.1.12 | ZMO1_ZMO0420 | -
Phospho-L-tyrosine phosphatase (periplasmic) | H2O + Phosphotyrosine → L-Tyrosine + Phosphate | periplasm | - | ZMO1_ZMO0086 | -
Quinate dehydrogenase (NADP) | NADP+ + Quinate → 2 H+ + 3-Dehydroquinate + NADPH | cytosol | - | ZMO1_ZMO0041 | -
Quinate dehydrogenase | NAD+ + Quinate → 2 H+ + 3-Dehydroquinate + NADH | cytosol | 1.1.1.24, 1.1.1.282 | ZMO1_ZMO0041 | -